A KEGG organism pathway
Organism: Thiomicrospira microaerophila (Prokaryotes > Bacteria > other Gammaproteobacteria > Thiomicrospira)
Derived from the reference map by orthology, which does not show that the pathway is active here.

[Reaction sequence 1]
1) ADP => dADP. dADP + Thioredoxin disulfide + H2O <=> Thioredoxin + ADP (R02017, EC 1.17.4.1). Catalysed by ribonucleoside-diphosphate reductase alpha chain: nrdA (JX580_03210); ribonucleoside-diphosphate reductase beta chain: nrdB (JX580_03205).
2) dADP <=> dATP. ATP + dADP <=> ADP + dATP (R01137, EC 2.7.4.6). Catalysed by nucleoside-diphosphate kinase: ndk (JX580_09085).
3) New starting compound: GDP => dGDP. dGDP + Thioredoxin disulfide + H2O <=> GDP + Thioredoxin (R02019, EC 1.17.4.1). Catalysed by ribonucleoside-diphosphate reductase alpha chain: nrdA; ribonucleoside-diphosphate reductase beta chain: nrdB.
4) dGDP <=> dGTP. ATP + dGDP <=> ADP + dGTP (R01857, EC 2.7.4.6). Catalysed by nucleoside-diphosphate kinase: ndk.
5) New starting compound: CDP => dCDP. dCDP + Thioredoxin disulfide + H2O <=> Thioredoxin + CDP (R02024, EC 1.17.4.1). Catalysed by ribonucleoside-diphosphate reductase alpha chain: nrdA; ribonucleoside-diphosphate reductase beta chain: nrdB.
6) dCDP <=> dCTP. ATP + dCDP <=> ADP + dCTP (R02326, EC 2.7.4.6). Catalysed by nucleoside-diphosphate kinase: ndk.
7) New starting compound: UDP <=> dUDP. dUDP + Thioredoxin disulfide + H2O <=> Thioredoxin + UDP (R02018, EC 1.17.4.1). Catalysed by ribonucleoside-diphosphate reductase alpha chain: nrdA; ribonucleoside-diphosphate reductase beta chain: nrdB.
8) dUDP <=> dUTP. ATP + dUDP <=> ADP + dUTP (R02331, EC 2.7.4.6). Catalysed by nucleoside-diphosphate kinase: ndk.

[Reaction sequence 2]
1) UDP <=> dUDP. Reaction R02018 (nrdA, nrdB), as in step 7 of reaction sequence 1.
2) dUDP <=> dUTP. Reaction R02331 (ndk), as in step 8 of reaction sequence 1.
3) dUTP => dUMP. dUTP + H2O <=> dUMP + Diphosphate (R02100, EC 3.6.1.23). Catalysed by dUTP diphosphatase: dut (JX580_09940).
4) dUMP => dTMP. dUMP + 5,10-Methylenetetrahydrofolate <=> Dihydrofolate + dTMP (R02101, EC 2.1.1.45). Catalysed by thymidylate synthase: JX580_01610.
5) dTMP => dTDP. ATP + dTMP <=> ADP + dTDP (R02094, EC 2.7.4.9). Catalysed by dTMP kinase: JX580_03585.
6) dTDP <=> dTTP. ATP + dTDP <=> ADP + dTTP (R02093, EC 2.7.4.6). Catalysed by nucleoside-diphosphate kinase: ndk.

[Reaction sequence 3]
1) IMP => Xanthosine 5'-phosphate. IMP + NAD+ + H2O <=> Xanthosine 5'-phosphate + NADH + H+ (R01130, EC 1.1.1.205). Catalysed by IMP dehydrogenase: guaB (JX580_07960).
2) Xanthosine 5'-phosphate => GMP. ATP + Xanthosine 5'-phosphate + Ammonia <=> AMP + Diphosphate + GMP (R01230, EC 6.3.5.2). Catalysed by GMP synthase (glutamine-hydrolysing): guaA (JX580_07955). Alternatively: ATP + Xanthosine 5'-phosphate + L-Glutamine + H2O <=> AMP + Diphosphate + GMP + L-Glutamate (R01231, EC 6.3.5.2). Catalysed by GMP synthase (glutamine-hydrolysing): guaA.
3) GMP <=> GDP. ATP + GMP <=> ADP + GDP (R00332, EC 2.7.4.8). Catalysed by guanylate kinase: gmk (JX580_10525).
4) GDP <=> GTP. ATP + GDP <=> ADP + GTP (R00330, EC 2.7.4.6). Catalysed by nucleoside-diphosphate kinase: ndk.

[Reaction sequence 4]
1) UMP <=> UDP. ATP + UMP <=> ADP + UDP (R00158, EC 2.7.4.22). Catalysed by uridylate kinase: pyrH (JX580_06690).
2) UDP <=> UTP. ATP + UDP <=> ADP + UTP (R00156, EC 2.7.4.6). Catalysed by nucleoside-diphosphate kinase: ndk.
3) UTP => CTP. ATP + UTP + Ammonia <=> ADP + Orthophosphate + CTP (R00571, EC 6.3.4.2). Catalysed by CTP synthase: JX580_05845. Alternatively: ATP + UTP + L-Glutamine + H2O <=> ADP + Orthophosphate + CTP + L-Glutamate (R00573, EC 6.3.4.2). Catalysed by CTP synthase: JX580_05845.
4) CTP <=> CDP. ATP + CDP <=> ADP + CTP (R00570, EC 2.7.4.6). Catalysed by nucleoside-diphosphate kinase: ndk.

[Reaction sequence 5]
1) IMP => N6-(1,2-Dicarboxyethyl)-AMP. GTP + IMP + L-Aspartate <=> GDP + Orthophosphate + N6-(1,2-Dicarboxyethyl)-AMP (R01135, EC 6.3.4.4). Catalysed by adenylosuccinate synthase: JX580_08225.
2) N6-(1,2-Dicarboxyethyl)-AMP => AMP. N6-(1,2-Dicarboxyethyl)-AMP <=> Fumarate + AMP (R01083, EC 4.3.2.2). Catalysed by adenylosuccinate lyase: purB (JX580_06895).
3) AMP <=> ADP. ATP + AMP <=> 2 ADP (R00127, EC 2.7.4.3). Catalysed by adenylate kinase: adk (JX580_10695).
4) ADP <=> ATP. ATP + NDP <=> ADP + Nucleoside triphosphate (R00331, EC 2.7.4.6). Catalysed by nucleoside-diphosphate kinase: ndk.

[Reaction sequence 6 (genes listed for only part of it)]
1) AMP => IMP. Reaction R00181. No gene is listed for this step.
2) IMP => Inosine. IMP + H2O <=> Inosine + Orthophosphate (R01126, EC 3.1.3.5, 3.1.3.-). Catalysed by 5'/3'-nucleotidase: surE (JX580_06290); 5'-nucleotidase / UDP-sugar diphosphatase: JX580_04385; GMP/IMP 5'-nucleotidase: yrfG (JX580_07355).
3) From the substrate of step 1: AMP => Adenosine. AMP + H2O <=> Adenosine + Orthophosphate (R00183, EC 3.1.3.5). Catalysed by 5'/3'-nucleotidase: surE; 5'-nucleotidase / UDP-sugar diphosphatase: JX580_04385.
4) Adenosine => Inosine. Adenosine + H2O <=> Inosine + Ammonia (R01560, EC 3.5.4.4). Catalysed by purine-nucleoside/S-methyl-5'-thioadenosine phosphorylase / adenosine deaminase: pgeF (JX580_07585).
5) Inosine <=> Hypoxanthine. Inosine + Orthophosphate <=> Hypoxanthine + alpha-D-Ribose 1-phosphate (R01863, EC 2.4.2.1). Catalysed by purine-nucleoside/S-methyl-5'-thioadenosine phosphorylase / adenosine deaminase: pgeF; purine/pyrimidine-nucleoside phosphorylase: JX580_03445.
6) Hypoxanthine => Xanthine. Reaction R01768 or R01769. No gene is listed for this step.
7) Xanthine => Urate. Reaction R02103 or R02107. No gene is listed for this step.

[Reaction sequence 7 (genes listed for only part of it)]
1) GMP => Guanosine. GMP + H2O <=> Guanosine + Orthophosphate (R01227, EC 3.1.3.5, 3.1.3.-). Catalysed by 5'/3'-nucleotidase: surE; 5'-nucleotidase / UDP-sugar diphosphatase: JX580_04385; GMP/IMP 5'-nucleotidase: yrfG.
2) Guanosine <=> Guanine. Guanosine + Orthophosphate <=> Guanine + alpha-D-Ribose 1-phosphate (R02147, EC 2.4.2.1). Catalysed by purine-nucleoside/S-methyl-5'-thioadenosine phosphorylase / adenosine deaminase: pgeF; purine/pyrimidine-nucleoside phosphorylase: JX580_03445.
3) Guanine => Xanthine. Reaction R01676. No gene is listed for this step.
4) Xanthine => Urate. Reaction R02103 or R02107. No gene is listed for this step.

[Further reactions]
* AMP => Adenine. AMP + H2O <=> Adenine + D-Ribose 5-phosphate (R00182, EC 3.2.2.4). Catalysed by pyrimidine/purine-5'-nucleotide nucleosidase: JX580_00760.
* Adenine <=> AMP. AMP + Diphosphate <=> Adenine + 5-Phospho-alpha-D-ribose 1-diphosphate (R00190, EC 2.4.2.7). Catalysed by adenine phosphoribosyltransferase: JX580_11845.
* dGTP => Deoxyguanosine. dGTP + H2O <=> Deoxyguanosine + Triphosphate (R01856, EC 3.1.5.1). Catalysed by dGTPase: JX580_07920.
* dGMP => Deoxyguanosine. dGMP + H2O <=> Deoxyguanosine + Orthophosphate (R01968, EC 3.1.3.5). Catalysed by 5'/3'-nucleotidase: surE; 5'-nucleotidase / UDP-sugar diphosphatase: JX580_04385.
* dGMP <=> dGDP. ATP + dGMP <=> ADP + dGDP (R02090, EC 2.7.4.8). Catalysed by guanylate kinase: gmk.
* CMP => Cytosine. CMP + H2O <=> Cytosine + D-Ribose 5-phosphate (R00510, EC 3.2.2.10). Catalysed by pyrimidine/purine-5'-nucleotide nucleosidase: JX580_00760.
* Uracil => UMP. UMP + Diphosphate <=> Uracil + 5-Phospho-alpha-D-ribose 1-diphosphate (R00966, EC 2.4.2.9). Catalysed by pyrimidine operon attenuation protein / uracil phosphoribosyltransferase: pyrR (JX580_08465).
* UMP => Uridine. UMP + H2O <=> Uridine + Orthophosphate (R00963, EC 3.1.3.5). Catalysed by 5'/3'-nucleotidase: surE; 5'-nucleotidase / UDP-sugar diphosphatase: JX580_04385.
* UMP => Uracil. UMP + H2O <=> Uracil + D-Ribose 5-phosphate (R12955, EC 3.2.2.10). Catalysed by pyrimidine/purine-5'-nucleotide nucleosidase: JX580_00760.
* Uridine <=> Uracil. Uridine + Orthophosphate <=> Uracil + alpha-D-Ribose 1-phosphate (R01876, EC 2.4.2.2). Catalysed by purine/pyrimidine-nucleoside phosphorylase: JX580_03445.
* CMP => Cytidine. CMP + H2O <=> Cytidine + Orthophosphate (R00511, EC 3.1.3.5). Catalysed by 5'/3'-nucleotidase: surE; 5'-nucleotidase / UDP-sugar diphosphatase: JX580_04385.
* CMP <=> CDP. ATP + CMP <=> ADP + CDP (R00512, EC 2.7.4.25). Catalysed by CMP/dCMP kinase: JX580_04280.
* Cytidine <=> Cytosine. Cytidine + Orthophosphate <=> Cytosine + alpha-D-Ribose 1-phosphate (R02296, EC 2.4.2.2). Catalysed by purine/pyrimidine-nucleoside phosphorylase: JX580_03445.
* dUMP => dUDP. ATP + dUMP <=> ADP + dUDP (R02098, EC 2.7.4.9). Catalysed by dTMP kinase: JX580_03585.
* dUMP => Deoxyuridine. dUMP + H2O <=> Deoxyuridine + Orthophosphate (R02102, EC 3.1.3.5). Catalysed by 5'/3'-nucleotidase: surE; 5'-nucleotidase / UDP-sugar diphosphatase: JX580_04385.
* dCMP => Deoxycytidine. dCMP + H2O <=> Deoxycytidine + Orthophosphate (R01664, EC 3.1.3.5). Catalysed by 5'/3'-nucleotidase: surE; 5'-nucleotidase / UDP-sugar diphosphatase: JX580_04385.
* dCMP <=> dCDP. ATP + dCMP <=> ADP + dCDP (R01665, EC 2.7.4.25). Catalysed by CMP/dCMP kinase: JX580_04280.
* dCTP => dUTP. dCTP + H2O <=> dUTP + Ammonia (R02325, EC 3.5.4.13). Catalysed by dCTP deaminase: dcd (JX580_03775).
* dTMP => Thymidine. dTMP + H2O <=> Thymidine + Orthophosphate (R01569, EC 3.1.3.5). Catalysed by 5'/3'-nucleotidase: surE; 5'-nucleotidase / UDP-sugar diphosphatase: JX580_04385.
* dTMP => Thymine. dTMP + H2O <=> Thymine + 2-Deoxy-D-ribose 1-phosphate (R12956, EC 3.2.2.10). Catalysed by pyrimidine/purine-5'-nucleotide nucleosidase: JX580_00760.
* Thymidine <=> Thymine. Thymidine + Orthophosphate <=> Thymine + 2-Deoxy-D-ribose 1-phosphate (R01570, EC 2.4.2.2). Catalysed by purine/pyrimidine-nucleoside phosphorylase: JX580_03445.
* dTTP => dTMP. dTTP + H2O <=> dTMP + Diphosphate (R11323, EC 3.6.1.-). Catalysed by nucleoside triphosphate pyrophosphatase: maf (JX580_03845).
* Adenosine <=> Adenine. Adenosine + Orthophosphate <=> Adenine + alpha-D-Ribose 1-phosphate (R01561, EC 2.4.2.1). Catalysed by purine-nucleoside/S-methyl-5'-thioadenosine phosphorylase / adenosine deaminase: pgeF; purine/pyrimidine-nucleoside phosphorylase: JX580_03445.
* Xanthosine 5'-phosphate => Xanthosine. Xanthosine 5'-phosphate + H2O <=> Xanthosine + Orthophosphate (R02719, EC 3.1.3.5). Catalysed by 5'/3'-nucleotidase: surE; 5'-nucleotidase / UDP-sugar diphosphatase: JX580_04385.
* Xanthosine <=> Xanthine. Xanthosine + Orthophosphate <=> Xanthine + alpha-D-Ribose 1-phosphate (R02297, EC 2.4.2.1). Catalysed by purine/pyrimidine-nucleoside phosphorylase: JX580_03445.
* UTP => UMP. UTP + H2O <=> UMP + Diphosphate (R00662, EC 3.6.1.-). Catalysed by nucleoside triphosphate pyrophosphatase: maf.
* CTP => CMP. CTP + H2O <=> CMP + Diphosphate (R00515, EC 3.6.1.-). Catalysed by nucleoside triphosphate pyrophosphatase: maf.
* XTP => Xanthosine 5'-phosphate. XTP + H2O <=> Xanthosine 5'-phosphate + Diphosphate (R02720, EC 3.6.1.66). Catalysed by XTP/dITP diphosphohydrolase: rdgB (JX580_00155), rdgB (JX580_00615).
* dIDP <=> dITP. ATP + dIDP <=> ADP + dITP (R03530, EC 2.7.4.6). Catalysed by nucleoside-diphosphate kinase: ndk.
* dITP => 2'-Deoxyinosine 5'-phosphate. dITP + H2O <=> 2'-Deoxyinosine 5'-phosphate + Diphosphate (R03531, EC 3.6.1.66). Catalysed by XTP/dITP diphosphohydrolase: rdgB.
* 2'-Deoxyinosine 5'-phosphate => Deoxyinosine. 2'-Deoxyinosine 5'-phosphate + H2O <=> Deoxyinosine + Orthophosphate (R12958, EC 3.1.3.5). Catalysed by 5'/3'-nucleotidase: surE; 5'-nucleotidase / UDP-sugar diphosphatase: JX580_04385.
* IDP <=> ITP. ATP + IDP <=> ADP + ITP (R00722, EC 2.7.4.6). Catalysed by nucleoside-diphosphate kinase: ndk.
* dAMP <=> dADP. ATP + dAMP <=> ADP + dADP (R01547, EC 2.7.4.3). Catalysed by adenylate kinase: adk.
* dAMP => Deoxyadenosine. dAMP + H2O <=> Deoxyadenosine + Orthophosphate (R02088, EC 3.1.3.5). Catalysed by 5'/3'-nucleotidase: surE; 5'-nucleotidase / UDP-sugar diphosphatase: JX580_04385.

Name of this pathway: Nucleotide metabolism - Thiomicrospira microaerophila
KEGG pathway tmh01232
Class: Pathway map

[Modules complete in this genome]
* Adenine ribonucleotide biosynthesis, IMP => ADP,ATP (M00049)
* Guanine ribonucleotide biosynthesis, IMP => GDP,GTP (M00050)
* Pyrimidine ribonucleotide biosynthesis, UMP => UDP/UTP,CDP/CTP (M00052)
* Deoxyribonucleotide biosynthesis, ADP/GDP/CDP/UDP => dATP/dGTP/dCTP/dUTP (M00053)
* Pyrimidine deoxyribonucleotide biosynthesis, UDP => dTTP (M00938)
